A KEGG organism pathway
Organism: Shewanella sedimentimangrovi (Prokaryotes > Bacteria > other Gammaproteobacteria > Shewanella)
Derived from the reference map by orthology, which does not show that the pathway is active here.
Only part of this genome's gene assignments is listed here. (part 3 of 3)

Further reactions:
Phosphatidylcholine <=> (9Z,12Z,15Z)-Octadecatrienoic acid. Phosphatidylcholine + H2O <=> 2-Acyl-sn-glycero-3-phosphocholine + (9Z,12Z,15Z)-Octadecatrienoic acid (R07860, EC 3.1.1.32). Catalysed by phospholipase A1/A2: JYB85_03160.
ADP <=> ATP. ATP + NDP <=> ADP + Nucleoside triphosphate (R00331, EC 2.7.4.6). Catalysed by nucleoside-diphosphate kinase: ndk (JYB85_06935).
L-Glutamate 5-semialdehyde <=> L-Glutamyl 5-phosphate. L-Glutamate 5-semialdehyde + Orthophosphate + NADP+ <=> L-Glutamyl 5-phosphate + NADPH + H+ (R03313, EC 1.2.1.41). Catalysed by glutamate-5-semialdehyde dehydrogenase: JYB85_13155.
N-Acetyl-L-glutamate 5-semialdehyde <=> N-Acetyl-L-glutamate 5-phosphate. N-Acetyl-L-glutamate 5-semialdehyde + Orthophosphate + NADP+ <=> N-Acetyl-L-glutamate 5-phosphate + NADPH + H+ (R03443, EC 1.2.1.38). Catalysed by N-acetyl-gamma-glutamyl-phosphate reductase: argC (JYB85_01305).
L-Ornithine <=> Putrescine. L-Ornithine <=> Putrescine + CO2 (R00670, EC 4.1.1.17). Catalysed by ornithine decarboxylase: JYB85_02060.
S-Adenosylmethioninamine + Putrescine <=> Spermidine. S-Adenosylmethioninamine + Putrescine <=> 5'-Methylthioadenosine + Spermidine (R01920, EC 2.5.1.16). Catalysed by spermidine synthase: JYB85_03835, speE (JYB85_07925).
sn-Glycerol 3-phosphate <=> Glycerone phosphate. sn-Glycerol 3-phosphate + NAD+ <=> Glycerone phosphate + NADH + H+ (R00842, EC 1.1.1.94). Catalysed by glycerol-3-phosphate dehydrogenase (NAD(P)+): gpsA (JYB85_00260).
sn-Glycerol 3-phosphate <=> Glycerone phosphate. sn-Glycerol 3-phosphate + NADP+ <=> Glycerone phosphate + NADPH + H+ (R00844, EC 1.1.1.94). Catalysed by glycerol-3-phosphate dehydrogenase (NAD(P)+): gpsA.
sn-Glycerol 3-phosphate <=> Glycerone phosphate. sn-Glycerol 3-phosphate + FAD <=> Glycerone phosphate + FADH2 (R00848, EC 1.1.5.3). Catalysed by glycerol-3-phosphate dehydrogenase: JYB85_02780.
sn-Glycerol 3-phosphate <=> 1-Acyl-sn-glycerol 3-phosphate. sn-Glycerol 3-phosphate + Acyl-CoA <=> 1-Acyl-sn-glycerol 3-phosphate + CoA (R00851, EC 2.3.1.15). Catalysed by glycerol-3-phosphate O-acyltransferase: plsB (JYB85_18125).
sn-Glycerol 3-phosphate <=> 1-Acyl-sn-glycerol 3-phosphate. Acyl phosphate + sn-Glycerol 3-phosphate <=> 1-Acyl-sn-glycerol 3-phosphate + Orthophosphate (R12241, EC 2.3.1.275). Catalysed by acyl phosphate:glycerol-3-phosphate acyltransferase: plsY (JYB85_03940).
D-Ribulose 5-phosphate <=> D-Xylulose 5-phosphate (R01529, EC 5.1.3.1). Catalysed by ribulose-phosphate 3-epimerase: rpe (JYB85_17510).
2-Polyprenyl-6-methoxyphenol <=> 2-Polyprenyl-6-methoxy-1,4-benzoquinone. 2-Polyprenyl-6-methoxyphenol + Oxygen <=> 2-Polyprenyl-6-methoxy-1,4-benzoquinone + H2O (R08773, EC 1.14.13.-). Catalysed by 2-octaprenyl-6-methoxyphenol hydroxylase: ubiH.
2-Polyprenyl-6-methoxy-1,4-benzoquinone <=> 2-Polyprenyl-3-methyl-6-methoxy-1,4-benzoquinone. 2-Polyprenyl-6-methoxy-1,4-benzoquinone + S-Adenosyl-L-methionine <=> 2-Polyprenyl-3-methyl-6-methoxy-1,4-benzoquinone + S-Adenosyl-L-homocysteine (R08774). Catalysed by demethylmenaquinone methyltransferase / 2-methoxy-6-polyprenyl-1,4-benzoquinol methylase: ubiE.
2-Polyprenyl-3-methyl-6-methoxy-1,4-benzoquinone <=> 2-Polyprenyl-3-methyl-5-hydroxy-6-methoxy-1,4-benzoquinone. 2-Polyprenyl-3-methyl-6-methoxy-1,4-benzoquinone + Reduced acceptor + Oxygen <=> 2-Polyprenyl-3-methyl-5-hydroxy-6-methoxy-1,4-benzoquinone + Acceptor + H2O (R08775, EC 1.14.13.-). Catalysed by 3-demethoxyubiquinol 3-hydroxylase: JYB85_13485.
D-Fructose 1,6-bisphosphate <=> Glycerone phosphate + D-Glyceraldehyde 3-phosphate (R01068, EC 4.1.2.13). Catalysed by fructose-bisphosphate aldolase, class II: JYB85_13970.
D-Glyceraldehyde 3-phosphate <=> Glycerone phosphate (R01015, EC 5.3.1.1). Catalysed by triosephosphate isomerase (TIM): JYB85_04570.
D-Glyceraldehyde 3-phosphate <=> 3-Phospho-D-glyceroyl phosphate. D-Glyceraldehyde 3-phosphate + Orthophosphate + NAD+ <=> 3-Phospho-D-glyceroyl phosphate + NADH + H+ (R01061, EC 1.2.1.12). Catalysed by glyceraldehyde 3-phosphate dehydrogenase (phosphorylating): gap (JYB85_08795), JYB85_08805.
D-Glyceraldehyde 3-phosphate + D-Fructose 6-phosphate <=> D-Erythrose 4-phosphate + D-Xylulose 5-phosphate. D-Fructose 6-phosphate + D-Glyceraldehyde 3-phosphate <=> D-Erythrose 4-phosphate + D-Xylulose 5-phosphate (R01067, EC 2.2.1.1). Catalysed by transketolase: tkt (JYB85_13985).
D-Glyceraldehyde 3-phosphate + Sedoheptulose 7-phosphate <=> D-Xylulose 5-phosphate + D-Ribose 5-phosphate. Sedoheptulose 7-phosphate + D-Glyceraldehyde 3-phosphate <=> D-Ribose 5-phosphate + D-Xylulose 5-phosphate (R01641, EC 2.2.1.1). Catalysed by transketolase: tkt.
D-Ribose 5-phosphate <=> 5-Phospho-alpha-D-ribose 1-diphosphate. ATP + D-Ribose 5-phosphate <=> AMP + 5-Phospho-alpha-D-ribose 1-diphosphate (R01049, EC 2.7.6.1). Catalysed by ribose-phosphate pyrophosphokinase: JYB85_13440.
D-Ribose 5-phosphate <=> D-Ribulose 5-phosphate (R01056, EC 5.3.1.6). Catalysed by ribose 5-phosphate isomerase A: rpiA (JYB85_03610).
D-Glyceraldehyde 3-phosphate + Sedoheptulose 7-phosphate <=> D-Erythrose 4-phosphate + D-Fructose 6-phosphate. Sedoheptulose 7-phosphate + D-Glyceraldehyde 3-phosphate <=> D-Erythrose 4-phosphate + D-Fructose 6-phosphate (R08575, EC 2.2.1.2). Catalysed by transaldolase: tal (JYB85_04345).
D-Fructose 6-phosphate <=> D-Fructose 1,6-bisphosphate. D-Fructose 1,6-bisphosphate + H2O <=> D-Fructose 6-phosphate + Orthophosphate (R00762, EC 3.1.3.11). Catalysed by fructose-1,6-bisphosphatase I: JYB85_02660.
2-Oxoadipate <=> Glutaryl-CoA. 2-Oxoadipate + CoA + NAD+ <=> Glutaryl-CoA + CO2 + NADH + H+ (R01933, EC 1.2.1.-). Catalysed by dihydrolipoyl dehydrogenase: lpdA; 2-oxoglutarate dehydrogenase E2 component (dihydrolipoamide succinyltransferase): odhB.
Glutaryl-CoA <=> Crotonoyl-CoA. Glutaryl-CoA + Electron-transferring flavoprotein <=> Crotonoyl-CoA + Reduced electron-transferring flavoprotein + CO2 (R02488, EC 1.3.8.6). Catalysed by glutaryl-CoA dehydrogenase: JYB85_03505.
Indole <=> L-Tryptophan. L-Serine + Indole <=> L-Tryptophan + H2O (R00674, EC 4.2.1.20). Catalysed by tryptophan synthase alpha chain: trpA; tryptophan synthase beta chain: trpB.
S-Adenosyl-L-methionine <=> S-Adenosylmethioninamine. S-Adenosyl-L-methionine + H+ <=> S-Adenosylmethioninamine + CO2 (R00178, EC 4.1.1.50). Catalysed by S-adenosylmethionine decarboxylase: JYB85_07935.
L-Arginine <=> Agmatine. L-Arginine <=> Agmatine + CO2 (R00566, EC 4.1.1.19). Catalysed by arginine decarboxylase: speA (JYB85_07930).
Agmatine <=> Putrescine. Agmatine + H2O <=> Putrescine + Urea (R01157, EC 3.5.3.11). Catalysed by agmatinase: speB (JYB85_07940).
Prephenate <=> 3-(4-Hydroxyphenyl)pyruvate. Prephenate + NAD+ <=> 3-(4-Hydroxyphenyl)pyruvate + CO2 + NADH + H+ (R01728, EC 1.3.1.12). Catalysed by chorismate mutase / prephenate dehydrogenase: tyrA.
Isocitrate <=> 2-Oxoglutarate. Isocitrate + NAD+ <=> 2-Oxoglutarate + CO2 + NADH + H+ (R00709, EC 1.1.1.41). Catalysed by isocitrate dehydrogenase (NAD+): JYB85_05280.
Isocitrate <=> Oxalosuccinate. Isocitrate + NADP+ <=> Oxalosuccinate + NADPH + H+ (R01899, EC 1.1.1.42). Catalysed by isocitrate dehydrogenase: JYB85_10205.
Oxalosuccinate <=> 2-Oxoglutarate. Oxalosuccinate <=> 2-Oxoglutarate + CO2 (R00268, EC 1.1.1.42). Catalysed by isocitrate dehydrogenase: JYB85_10205.
(S)-Malate <=> Fumarate. (S)-Malate <=> Fumarate + H2O (R01082, EC 4.2.1.2). Catalysed by fumarate hydratase, class I: JYB85_09450; fumarate hydratase, class II: JYB85_03895.
D-Glucose 1-phosphate <=> alpha-D-Glucose 6-phosphate (R00959, EC 5.4.2.2). Catalysed by phosphoglucomutase: JYB85_09320.
alpha-D-Glucose 6-phosphate <=> beta-D-Glucose 6-phosphate (R02739, EC 5.1.3.15, 5.3.1.9). Catalysed by glucose-6-phosphate 1-epimerase: JYB85_10580; glucose-6-phosphate isomerase: pgi (JYB85_04340).
beta-D-Glucose 6-phosphate <=> D-Glucono-1,5-lactone 6-phosphate. beta-D-Glucose 6-phosphate + NADP+ <=> D-Glucono-1,5-lactone 6-phosphate + NADPH + H+ (R02736, EC 1.1.1.363, 1.1.1.49). Catalysed by glucose-6-phosphate 1-dehydrogenase: zwf (JYB85_08775).
D-Glucono-1,5-lactone 6-phosphate <=> 6-Phospho-D-gluconate. D-Glucono-1,5-lactone 6-phosphate + H2O <=> 6-Phospho-D-gluconate (R02035, EC 3.1.1.31). Catalysed by 6-phosphogluconolactonase: pgl (JYB85_08780).
6-Phospho-D-gluconate <=> D-Ribulose 5-phosphate. 6-Phospho-D-gluconate + NADP+ <=> D-Ribulose 5-phosphate + CO2 + NADPH + H+ (R01528, EC 1.1.1.44). Catalysed by 6-phosphogluconate dehydrogenase: gndA (JYB85_05905).
6-Phospho-D-gluconate <=> D-Ribulose 5-phosphate. 6-Phospho-D-gluconate + NAD+ <=> D-Ribulose 5-phosphate + CO2 + NADH + H+ (R10221, EC 1.1.1.343). Catalysed by 6-phosphogluconate dehydrogenase: gndA.
beta-D-Glucose 6-phosphate <=> D-Glucono-1,5-lactone 6-phosphate. beta-D-Glucose 6-phosphate + NAD+ <=> D-Glucono-1,5-lactone 6-phosphate + NADH + H+ (R10907, EC 1.1.1.363). Catalysed by glucose-6-phosphate 1-dehydrogenase: zwf.
alpha-D-Glucose 6-phosphate <=> beta-D-Fructose 6-phosphate (R02740, EC 5.3.1.9). Catalysed by glucose-6-phosphate isomerase: pgi.
alpha-D-Glucose 6-phosphate <=> D-Fructose 6-phosphate (R13199, EC 5.3.1.9). Catalysed by glucose-6-phosphate isomerase: pgi.
D-Glucose 1-phosphate <=> D-Glucose 6-phosphate (R08639, EC 5.4.2.2). Catalysed by phosphoglucomutase: JYB85_09320.
D-Glucose 6-phosphate <=> D-Fructose 6-phosphate (R00771, EC 5.3.1.9). Catalysed by glucose-6-phosphate isomerase: pgi.
1D-myo-Inositol 3-phosphate <=> myo-Inositol. 1D-myo-Inositol 3-phosphate + H2O <=> myo-Inositol + Orthophosphate (R01187, EC 3.1.3.25). Catalysed by myo-inositol-1(or 4)-monophosphatase: suhB (JYB85_06875).
Starch <=> D-Glucose 1-phosphate. Starch + Orthophosphate <=> Amylose + D-Glucose 1-phosphate (R02111, EC 2.4.1.1). Catalysed by glycogen phosphorylase: JYB85_05125; 4-alpha-glucanotransferase: malQ (JYB85_05110); pullulanase: JYB85_01470.
Starch <=> Maltose + Dextrin. Starch <=> Dextrin + Maltose (R02112, EC 3.2.1.1). Catalysed by alpha-amylase: JYB85_06135.
Maltodextrin <=> Maltose. Maltodextrin + H2O <=> Maltose (R11262, EC 3.2.1.1). Catalysed by alpha-amylase: JYB85_06135.
L-Homoserine <=> O-Succinyl-L-homoserine. Succinyl-CoA + L-Homoserine <=> CoA + O-Succinyl-L-homoserine (R01777, EC 2.3.1.46). Catalysed by homoserine O-succinyltransferase/O-acetyltransferase: metA (JYB85_05940).
O-Succinyl-L-homoserine <=> Succinate + L-Cystathionine. O-Succinyl-L-homoserine + L-Cysteine <=> L-Cystathionine + Succinate (R03260, EC 2.5.1.48). Catalysed by cystathionine gamma-synthase: metB (JYB85_16140).
Succinate <=> Succinyl-CoA. ATP + Succinate + CoA <=> ADP + Orthophosphate + Succinyl-CoA (R00405, EC 6.2.1.5). Catalysed by succinyl-CoA synthetase alpha subunit: sucD (JYB85_07195); succinyl-CoA synthetase beta subunit: sucC (JYB85_07190).
Succinate <=> Fumarate. Quinone + Succinate <=> Hydroquinone + Fumarate (R02164, EC 1.3.5.1). Catalysed by succinate dehydrogenase flavoprotein subunit: JYB85_01965; succinate dehydrogenase flavoprotein subunit: sdhA (JYB85_07170); succinate dehydrogenase iron-sulfur subunit: JYB85_07175; succinate dehydrogenase cytochrome b subunit: sdhC (JYB85_07160); succinate dehydrogenase membrane anchor subunit: sdhD (JYB85_07165); succinate dehydrogenase iron-sulfur subunit: JYB85_01970; succinate dehydrogenase subunit C: JYB85_01960.
L-Threonine <=> Glycine. L-Threonine <=> Glycine + Acetaldehyde (R00751, EC 4.1.2.48). Catalysed by threonine aldolase: ltaE (JYB85_05070).
L-Threonine <=> 2-Oxobutanoate. L-Threonine <=> 2-Oxobutanoate + Ammonia (R00996, EC 4.3.1.19). Catalysed by threonine dehydratase: JYB85_01475, ilvA.
Fe-coproporphyrin III <=> Coproporphyrin III. Fe-coproporphyrin III + 2 H+ <=> Coproporphyrin III + Fe2+ (R11329, EC 4.99.1.9). Catalysed by protoporphyrin/coproporphyrin ferrochelatase: JYB85_04990.
Aminofructose 6-phosphate <=> Iminoerythrose 4-phosphate. Aminofructose 6-phosphate + D-Ribose 5-phosphate <=> Iminoerythrose 4-phosphate + Sedoheptulose 7-phosphate (R06590, EC 2.2.1.1). Catalysed by transketolase: tkt.
AMP <=> ADP. ATP + AMP <=> 2 ADP (R00127, EC 2.7.4.3). Catalysed by adenylate kinase: adk (JYB85_07000).
IMP <=> 1-(5'-Phosphoribosyl)-5-formamido-4-imidazolecarboxamide. IMP + H2O <=> 1-(5'-Phosphoribosyl)-5-formamido-4-imidazolecarboxamide (R01127, EC 3.5.4.10). Catalysed by phosphoribosylaminoimidazolecarboxamide formyltransferase / IMP cyclohydrolase: purH (JYB85_01990).
IMP <=> Xanthosine 5'-phosphate. IMP + NAD+ + H2O <=> Xanthosine 5'-phosphate + NADH + H+ (R01130, EC 1.1.1.205). Catalysed by IMP dehydrogenase: guaB (JYB85_12435).
Xanthosine 5'-phosphate <=> Xanthine. Xanthosine 5'-phosphate + Diphosphate <=> Xanthine + 5-Phospho-alpha-D-ribose 1-diphosphate (R02142, EC 2.4.2.8). Catalysed by hypoxanthine phosphoribosyltransferase: hpt (JYB85_14645).
Xanthosine 5'-phosphate <=> Xanthosine. Xanthosine 5'-phosphate + H2O <=> Xanthosine + Orthophosphate (R02719, EC 3.1.3.5). Catalysed by 5'-nucleotidase: JYB85_12485; 5'-nucleotidase: JYB85_10475; 5'/3'-nucleotidase: surE (JYB85_13010); 5'-nucleotidase / UDP-sugar diphosphatase: JYB85_07565.
Xanthosine <=> Xanthine. Xanthosine + Orthophosphate <=> Xanthine + alpha-D-Ribose 1-phosphate (R02297, EC 2.4.2.1). Catalysed by purine-nucleoside phosphorylase: deoD (JYB85_04675); purine/pyrimidine-nucleoside phosphorylase: JYB85_17795.
L-Asparagine <=> L-Aspartate. L-Asparagine + H2O <=> L-Aspartate + Ammonia (R00485, EC 3.5.1.1). Catalysed by L-asparaginase: ansA (JYB85_09245); L-asparaginase / beta-aspartyl-peptidase: JYB85_09845.
Sulfate <=> Adenylyl sulfate. ATP + Sulfate <=> Diphosphate + Adenylyl sulfate (R00529, EC 2.7.7.4). Catalysed by sulfate adenylyltransferase subunit 1: cysN (JYB85_03175); sulfate adenylyltransferase subunit 2: cysD (JYB85_03170).
L-Asparagine <=> L-Aspartate. ATP + L-Aspartate + L-Glutamine + H2O <=> AMP + Diphosphate + L-Asparagine + L-Glutamate (R00578, EC 6.3.5.4). Catalysed by asparagine synthase (glutamine-hydrolysing): asnB (JYB85_10485).
N-Acetylornithine <=> L-Ornithine. N-Acetylornithine + H2O <=> Acetate + L-Ornithine (R00669, EC 3.5.1.16). Catalysed by acetylornithine deacetylase: argE (JYB85_01300).
Ethanol <=> Acetaldehyde. Ethanol + NAD+ <=> Acetaldehyde + NADH + H+ (R00754, EC 1.1.1.1). Catalysed by acetaldehyde dehydrogenase / alcohol dehydrogenase: adhE (JYB85_09425); alcohol dehydrogenase: yiaY (JYB85_05105).
5-Phosphoribosylamine <=> 5-Phospho-alpha-D-ribose 1-diphosphate. 5-Phosphoribosylamine + Diphosphate + L-Glutamate <=> L-Glutamine + 5-Phospho-alpha-D-ribose 1-diphosphate + H2O (R01072, EC 2.4.2.14). Catalysed by amidophosphoribosyltransferase: purF (JYB85_11280).
L-Leucine <=> 4-Methyl-2-oxopentanoate. L-Leucine + H2O + NAD+ <=> 4-Methyl-2-oxopentanoate + Ammonia + NADH + H+ (R01088, EC 1.4.1.9). Catalysed by leucine dehydrogenase: JYB85_10245.
L-Leucine <=> 4-Methyl-2-oxopentanoate. L-Leucine + 2-Oxoglutarate <=> 4-Methyl-2-oxopentanoate + L-Glutamate (R01090, EC 2.6.1.42). Catalysed by branched-chain amino acid aminotransferase: JYB85_17260.
Butanoyl-CoA <=> Crotonoyl-CoA. Butanoyl-CoA + NAD+ <=> Crotonoyl-CoA + NADH + H+ (R01171, EC 1.3.1.44). Catalysed by enoyl-[acyl-carrier protein] reductase / trans-2-enoyl-CoA reductase (NAD+): JYB85_06590.
alpha-D-Glucose <=> beta-D-Glucose (R01602, EC 5.1.3.3). Catalysed by aldose 1-epimerase: JYB85_16215.
Apo-[acyl-carrier protein] <=> Acyl-carrier protein. CoA + Apo-[acyl-carrier protein] <=> Adenosine 3',5'-bisphosphate + Acyl-carrier protein (R01625, EC 2.7.8.7). Catalysed by holo-[acyl-carrier protein] synthase: JYB85_04200.
(S)-3-Hydroxybutanoyl-CoA <=> Acetoacetyl-CoA. (S)-3-Hydroxybutanoyl-CoA + NAD+ <=> Acetoacetyl-CoA + NADH + H+ (R01975, EC 1.1.1.35). Catalysed by 3-hydroxyacyl-CoA dehydrogenase / enoyl-CoA hydratase / 3-hydroxybutyryl-CoA epimerase: fadJ (JYB85_11390); 3-hydroxyacyl-CoA dehydrogenase / enoyl-CoA hydratase / 3-hydroxybutyryl-CoA epimerase / enoyl-CoA isomerase: fadB (JYB85_00095).
N-Acetylornithine <=> N-Acetyl-L-glutamate 5-semialdehyde. N-Acetylornithine + 2-Oxoglutarate <=> N-Acetyl-L-glutamate 5-semialdehyde + L-Glutamate (R02283, EC 2.6.1.11). Catalysed by acetylornithine/N-succinyldiaminopimelate aminotransferase: JYB85_09780, JYB85_15295.
Prunasin <=> Mandelonitrile. Prunasin + H2O <=> Mandelonitrile + D-Glucose (R02558, EC 3.2.1.21). Catalysed by beta-glucosidase: JYB85_06065; beta-glucosidase: JYB85_06055.
Prunasin <=> Amygdalin. Prunasin + D-Glucose <=> Amygdalin + H2O (R02985, EC 3.2.1.21). Catalysed by beta-glucosidase: JYB85_06065; beta-glucosidase: JYB85_06055.
(S)-3-Hydroxybutanoyl-CoA <=> Crotonoyl-CoA. (S)-3-Hydroxybutanoyl-CoA <=> Crotonoyl-CoA + H2O (R03026, EC 4.2.1.17). Catalysed by 3-hydroxyacyl-CoA dehydrogenase / enoyl-CoA hydratase / 3-hydroxybutyryl-CoA epimerase: fadJ; 3-hydroxyacyl-CoA dehydrogenase / enoyl-CoA hydratase / 3-hydroxybutyryl-CoA epimerase / enoyl-CoA isomerase: fadB.
Links (S)-2-Methylbutanoyl-CoA and CoA. (S)-2-Methylbutanoyl-CoA + Enzyme N6-(dihydrolipoyl)lysine <=> CoA + [Dihydrolipoyllysine-residue (2-methylpropanoyl)transferase] S-(2-methylbutanoyl)dihydrolipoyllysine (R03174, EC 2.3.1.168). Catalysed by 2-oxoisovalerate dehydrogenase E2 component (dihydrolipoyl transacylase): JYB85_09295.
5-Phosphoribosylamine <=> 5'-Phosphoribosylglycinamide. ATP + 5-Phosphoribosylamine + Glycine <=> ADP + Orthophosphate + 5'-Phosphoribosylglycinamide (R04144, EC 6.3.4.13). Catalysed by phosphoribosylamine---glycine ligase: purD (JYB85_01985).
5'-Phosphoribosylglycinamide <=> 5'-Phosphoribosyl-N-formylglycinamide. 10-Formyltetrahydrofolate + 5'-Phosphoribosylglycinamide <=> Tetrahydrofolate + 5'-Phosphoribosyl-N-formylglycinamide (R04325, EC 2.1.2.2). Catalysed by phosphoribosylglycinamide formyltransferase 1: purN (JYB85_10470).
5'-Phosphoribosyl-N-formylglycinamide <=> 2-(Formamido)-N1-(5'-phosphoribosyl)acetamidine. ATP + 5'-Phosphoribosyl-N-formylglycinamide + L-Glutamine + H2O <=> ADP + Orthophosphate + 2-(Formamido)-N1-(5'-phosphoribosyl)acetamidine + L-Glutamate (R04463, EC 6.3.5.3). Catalysed by phosphoribosylformylglycinamidine synthase: purL (JYB85_12405).
2-(Formamido)-N1-(5'-phosphoribosyl)acetamidine <=> Aminoimidazole ribotide. ATP + 2-(Formamido)-N1-(5'-phosphoribosyl)acetamidine <=> ADP + Orthophosphate + Aminoimidazole ribotide (R04208, EC 6.3.3.1). Catalysed by phosphoribosylformylglycinamidine cyclo-ligase: purM (JYB85_10465).
Aminoimidazole ribotide <=> 5-Carboxyamino-1-(5-phospho-D-ribosyl)imidazole. ATP + Aminoimidazole ribotide + HCO3- <=> ADP + Orthophosphate + 5-Carboxyamino-1-(5-phospho-D-ribosyl)imidazole (R07404, EC 6.3.4.18). Catalysed by 5-(carboxyamino)imidazole ribonucleotide synthase: purK (JYB85_12860).
5-Carboxyamino-1-(5-phospho-D-ribosyl)imidazole <=> 1-(5-Phospho-D-ribosyl)-5-amino-4-imidazolecarboxylate (R07405, EC 5.4.99.18). Catalysed by 5-(carboxyamino)imidazole ribonucleotide mutase: purE (JYB85_12855).
1-(5-Phospho-D-ribosyl)-5-amino-4-imidazolecarboxylate <=> 1-(5'-Phosphoribosyl)-5-amino-4-(N-succinocarboxamide)-imidazole. ATP + 1-(5-Phospho-D-ribosyl)-5-amino-4-imidazolecarboxylate + L-Aspartate <=> ADP + Orthophosphate + 1-(5'-Phosphoribosyl)-5-amino-4-(N-succinocarboxamide)-imidazole (R04591, EC 6.3.2.6). Catalysed by phosphoribosylaminoimidazole-succinocarboxamide synthase: JYB85_16275.
1-(5'-Phosphoribosyl)-5-amino-4-(N-succinocarboxamide)-imidazole <=> 1-(5'-Phosphoribosyl)-5-amino-4-imidazolecarboxamide. 1-(5'-Phosphoribosyl)-5-amino-4-(N-succinocarboxamide)-imidazole <=> Fumarate + 1-(5'-Phosphoribosyl)-5-amino-4-imidazolecarboxamide (R04559, EC 4.3.2.2). Catalysed by adenylosuccinate lyase: purB (JYB85_10230).
1-(5'-Phosphoribosyl)-5-amino-4-imidazolecarboxamide <=> 1-(5'-Phosphoribosyl)-5-formamido-4-imidazolecarboxamide. 10-Formyltetrahydrofolate + 1-(5'-Phosphoribosyl)-5-amino-4-imidazolecarboxamide <=> Tetrahydrofolate + 1-(5'-Phosphoribosyl)-5-formamido-4-imidazolecarboxamide (R04560, EC 2.1.2.3). Catalysed by phosphoribosylaminoimidazolecarboxamide formyltransferase / IMP cyclohydrolase: purH.
(2S,3S)-3-Hydroxy-2-methylbutanoyl-CoA <=> 2-Methylacetoacetyl-CoA. (2S,3S)-3-Hydroxy-2-methylbutanoyl-CoA + NAD+ <=> 2-Methylacetoacetyl-CoA + NADH + H+ (R04203, EC 1.1.1.35). Catalysed by 3-hydroxyacyl-CoA dehydrogenase / enoyl-CoA hydratase / 3-hydroxybutyryl-CoA epimerase: fadJ; 3-hydroxyacyl-CoA dehydrogenase / enoyl-CoA hydratase / 3-hydroxybutyryl-CoA epimerase / enoyl-CoA isomerase: fadB.
(2S,3S)-3-Hydroxy-2-methylbutanoyl-CoA <=> 2-Methylbut-2-enoyl-CoA. (2S,3S)-3-Hydroxy-2-methylbutanoyl-CoA <=> 2-Methylbut-2-enoyl-CoA + H2O (R04204, EC 4.2.1.17). Catalysed by 3-hydroxyacyl-CoA dehydrogenase / enoyl-CoA hydratase / 3-hydroxybutyryl-CoA epimerase: fadJ; 3-hydroxyacyl-CoA dehydrogenase / enoyl-CoA hydratase / 3-hydroxybutyryl-CoA epimerase / enoyl-CoA isomerase: fadB.
2-Octaprenyl-6-methoxy-1,4-benzoquinone <=> 2-Octaprenyl-3-methyl-6-methoxy-1,4-benzoquinone. 2-Octaprenyl-6-methoxy-1,4-benzoquinone + S-Adenosyl-L-methionine <=> 2-Octaprenyl-3-methyl-6-methoxy-1,4-benzoquinone + S-Adenosyl-L-homocysteine (R04990). Catalysed by demethylmenaquinone methyltransferase / 2-methoxy-6-polyprenyl-1,4-benzoquinol methylase: ubiE.
2-Octaprenyl-3-methyl-5-hydroxy-6-methoxy-1,4-benzoquinone <=> Ubiquinone-8. 2-Octaprenyl-3-methyl-5-hydroxy-6-methoxy-1,4-benzoquinone + S-Adenosyl-L-methionine <=> Ubiquinone-8 + S-Adenosyl-L-homocysteine (R05614, EC 2.1.1.64). Catalysed by 2-polyprenyl-6-hydroxyphenyl methylase / 3-demethylubiquinone-9 3-methyltransferase: ubiG.
UDP-glucose <=> D-Glucose 1-phosphate. UTP + D-Glucose 1-phosphate <=> Diphosphate + UDP-glucose (R00289, EC 2.7.7.9). Catalysed by UTP--glucose-1-phosphate uridylyltransferase: galU (JYB85_11730).
D-Fructose <=> D-Fructose 6-phosphate. ATP + D-Fructose <=> ADP + D-Fructose 6-phosphate (R00760, EC 2.7.1.4). Catalysed by fructokinase: mak (JYB85_06070), mak (JYB85_11770).
Sucrose <=> D-Fructose. Sucrose + H2O <=> D-Fructose + D-Glucose (R00801, EC 3.2.1.20). Catalysed by alpha-glucosidase: JYB85_05435, JYB85_09575.
(S)-3-Methyl-2-oxopentanoic acid + Enzyme N6-(lipoyl)lysine <=> [Dihydrolipoyllysine-residue (2-methylpropanoyl)transferase] S-(2-methylbutanoyl)dihydrolipoyllysine + CO2 (R04225, EC 1.2.4.4). Catalysed by 2-oxoisovalerate dehydrogenase E1 component subunit alpha: JYB85_09305; 2-oxoisovalerate dehydrogenase E1 component subunit beta: JYB85_09300; 2-oxoisovalerate dehydrogenase E1 component: JYB85_03510.
Enzyme N6-(dihydrolipoyl)lysine + NAD+ <=> Enzyme N6-(lipoyl)lysine + NADH + H+ (R07618, EC 1.8.1.4). Catalysed by dihydrolipoyl dehydrogenase: lpdA.

Other genes on the map:
glpE (JYB85_00520): thiosulfate sulfurtransferase [K02439; EC 2.8.1.1]
plsX (JYB85_07830): phosphate acyltransferase [K03621; EC 2.3.1.274]
JYB85_11785: enediyne biosynthesis protein E4 [K21162]

The pathway described above: Biosynthesis of secondary metabolites - Shewanella sedimentimangrovi
KEGG pathway ssem01110

Modules complete in this genome:
Valine/isoleucine biosynthesis, pyruvate => valine / 2-oxobutanoate => isoleucine (M00019)
Cysteine biosynthesis, serine => cysteine (M00021)
Shikimate pathway, phosphoenolpyruvate + erythrose-4P => chorismate (M00022)
Tryptophan biosynthesis, chorismate => tryptophan (M00023)
Phenylalanine biosynthesis, chorismate => phenylpyruvate => phenylalanine (M00024)
Riboflavin biosynthesis, plants and bacteria, GTP => riboflavin/FMN/FAD (M00125)
Histidine biosynthesis, PRPP => histidine (M00026)
Glyoxylate cycle (M00012)
Menaquinone biosynthesis, chorismate (+ polyprenyl-PP) => menaquinol (M00116)
Ubiquinone biosynthesis, prokaryotes, chorismate (+ polyprenyl-PP) => ubiquinol (M00117)
Threonine biosynthesis, aspartate => homoserine => threonine (M00018)
Heme biosynthesis, plants and bacteria, glutamate => heme (M00121)
Leucine biosynthesis, 2-oxoisovalerate => 2-oxoisocaproate (M00432)
dTDP-L-Rha biosynthesis, Glc-1P => dTDP-L-Rha (M00793)

Related pathways:
Glycolysis / Gluconeogenesis; Citrate cycle (TCA cycle); Pentose phosphate pathway; Ascorbate and aldarate metabolism; Ubiquinone and other terpenoid-quinone biosynthesis; Arginine biosynthesis; Purine metabolism; Alanine, aspartate and glutamate metabolism; Glycine, serine and threonine metabolism; Monobactam biosynthesis; Cysteine and methionine metabolism; Valine, leucine and isoleucine degradation; Valine, leucine and isoleucine biosynthesis; Lysine biosynthesis; Carbapenem biosynthesis; Histidine metabolism; Tryptophan metabolism; Phenylalanine, tyrosine and tryptophan biosynthesis; Novobiocin biosynthesis; Cyanoamino acid metabolism; Starch and sucrose metabolism; Streptomycin biosynthesis; Polyketide sugar unit biosynthesis; Acarbose and validamycin biosynthesis; Glycerophospholipid metabolism; alpha-Linolenic acid metabolism; Glyoxylate and dicarboxylate metabolism; Butanoate metabolism; Riboflavin metabolism; Pantothenate and CoA biosynthesis; Porphyrin metabolism; Terpenoid backbone biosynthesis; Biosynthesis of various plant secondary metabolites
